One subsystem of bin_067 (David-Lee86/min-com-choc), a genome-scale metabolic model of an organism or community that the file does not name: 3 reactions and 6 genes.

1. glycerol transport in/out via diffusion reversible
   glycerol [extracellular] → glycerol [cytosol]

2. ATP:glycerol 3-phosphotransferase
   glycerol + ATP → H+ + sn-glycerol 3-phosphate + ADP  (cytosol)
   Genes: (bin_067_contig3_222249_223076_+) or (bin_067_contig3_221825_222193_+) or (bin_067_contig3_223076_223327_+)

3. DL-glycerol 3-phosphate oxidase (misleading)
   an electron-transfer quinone + sn-glycerol 3-phosphate → an electron-transfer quinol + glycerone phosphate  (cytosol)
   Genes: (bin_067_contig3_223911_224714_+) or (bin_067_contig3_224768_225025_+) or (bin_067_contig3_223348_223941_+)

Genes: bin_067_contig3_222249_223076_+, bin_067_contig3_221825_222193_+, bin_067_contig3_223076_223327_+, bin_067_contig3_223911_224714_+, bin_067_contig3_224768_225025_+, bin_067_contig3_223348_223941_+

Subsystem: glycerol degradation I